Pathway: Nitrotoluene degradation - Paenibacillus sp. FSL R7-0331
KEGG pathway paee00633
Organism: Paenibacillus sp. FSL R7-0331 (Prokaryotes > Bacteria > Bacilli > Paenibacillus)
Derived from the reference map by orthology, which does not show that the pathway is active here.
Class: Metabolism > Xenobiotics biodegradation and metabolism

Reactions:
* Trinitrotoluene => 4-Hydroxylamino-2,6-dinitrotoluene. Trinitrotoluene + 2 NADPH + 2 H+ <=> 4-Hydroxylamino-2,6-dinitrotoluene + 2 NADP+ + H2O (R08014, EC 1.-.-.-). Catalysed by N-ethylmaleimide reductase: R70331_07315.
* 2,4-Diamino-6-nitrotoluene <=> 2,4-Diamino-6-hydroxylaminotoluene (R08034, EC 1.2.7.1). Catalysed by pyruvate ferredoxin oxidoreductase alpha subunit: R70331_15225, R70331_17550; pyruvate ferredoxin oxidoreductase gamma subunit: R70331_15220.
* Trinitrotoluene => 4-Hydroxylamino-2,6-dinitrotoluene. Trinitrotoluene + 2 NADH + 2 H+ <=> 4-Hydroxylamino-2,6-dinitrotoluene + 2 NAD+ + H2O (R08017, EC 1.-.-.-). Catalysed by N-ethylmaleimide reductase: R70331_07315.
* Trinitrotoluene => 2-Hydroxylamino-4,6-dinitrotoluene. Trinitrotoluene + 2 NADH + 2 H+ <=> 2-Hydroxylamino-4,6-dinitrotoluene + 2 NAD+ + H2O (R08042, EC 1.-.-.-). Catalysed by N-ethylmaleimide reductase: R70331_07315.

Compounds on the reference map, across all species:
4-Cresol; (S)-Methylmalonate semialdehyde; 2,4-Dinitrotoluene; 2,4-Diaminotoluene; Trinitrotoluene; 4-Hydroxylamino-2,6-dinitrotoluene; 2-Hydroxylamino-4,6-dinitrotoluene; 4-Amino-2,6-dinitrotoluene; 2-Amino-4,6-dinitrotoluene; 2,4-Diamino-6-nitrotoluene; 2,6-Diamino-4-nitrotoluene; 2-Amino-4-nitrotoluene; 2,4-Diamino-6-hydroxylaminotoluene; 2,4,6-Triaminotoluene; 2,4,6-Trihydroxytoluene; 2,4-Dihydroxylamino-6-nitrotoluene; 4-Amino-2-hydroxylamino-6-nitrotoluene; 4,4',6,6'-Tetranitro-2,2'-azoxytoluene; 2,4',6,6'-Tetranitro-2',4-azoxytoluene; 2,2',6,6'-Tetranitro-4,4'-azoxytoluene; 2-Amino-5-hydroxyl-4-hydroxylamino-6-nitrotoluene; 4-Acetamido-2-amino-6-nitrotoluene; 4-Methyl-5-nitrocatechol; 2-Hydroxy-5-methylquinone; 2,4,5-Trihydroxytoluene; cis,cis-2,4-Dihydroxy-5-methyl-6-oxo-2,4-hexadienoate; 4-Amino-2-nitrotoluene

Related pathways:
* Valine, leucine and isoleucine degradation
